KBase model GCF_000021565.1: Sulfur metabolism
Organism: Persephonella marina EX-H1
3 reactions and 2 genes.
The model file names no subsystems; reactions are grouped by the subsystem or pathway that their identifiers have in BiGG, VMH, KEGG or MetaCyc, so a group may be only a fragment of its pathway.

1. AMP,sulfite:thioredoxin-disulfide oxidoreductase(adenosine-5'-phosphosulfate-forming), EC 1.8.4.10
   APS + trdrd -> AMP + H+ + Sulfite + trdox  (cytosol)
   Genes: PERMA_RS02600
   KEGG R07176

2. hydrogen-sulfide:NADP+ oxidoreductase, EC 1.8.1.2, 1.8.2.2
   3 H2O + 3 NADP + H2S <-> 3 NADPH + 3 H+ + Sulfite  (cytosol)
   Genes: PERMA_RS10460
   KEGG R00858

3. adenosine 3',5'-bisphosphate,sulfite:oxidized-thioredoxin oxidoreductase (3'-phosphoadenosine-5'-phosphosulfate -forming), EC 1.8.4.8
   3-phosphoadenylylsulfate + trdrd -> Adenosine 3-5-bisphosphate + H+ + Sulfite + trdox  (cytosol)
   Genes: PERMA_RS02600
   KEGG R02021